Naphthalene degradation in an organism or community that the file does not name
Subsystem of rBioNetDB (TheMEMOLab/SalmonMicrobialGenomeAtlas_SMGA), a genome-scale metabolic model of an organism or community that the file does not name. It holds 6 reactions.
The model file names no subsystems; reactions are grouped by the subsystem or pathway that their identifiers have in BiGG, VMH, KEGG or MetaCyc, so a group may be only a fragment of its pathway.

- Pyruvate + sclaldh ⇌ H2O + tohbnpyr in the cytosol. HPOBHL, no gene assigned.
- O2 + 2 H+ + NADH + 4hmsaclt ⇌ H2O + NAD+ + CO2 + 4hmcachl in the cytosol. HSNOOX, no gene assigned.
- O2 + 2 H+ + NADH + mcrea → H2O + NAD+ + CO2 + 4-Methylcatechol in the cytosol. MCREAOOX, no gene assigned.
- Fumarate + 2mnptl → np2msucc in the cytosol. NP2MSUCCS, no gene assigned.
- Succinyl-CoA + np2msucc ⇌ Succinate + np2msucccoa in the cytosol. SNCOAT, no gene assigned.
- O2 + 2 H+ + NADH + 3msaclt → H2O + NAD+ + CO2 + 3-Methylcatechol in the cytosol. SNOOX, no gene assigned.